83554.74 (emmamglass/PATHGENN): Chloroalkane and chloroalkene degradation
Organism: Chlamydia psittaci
3 reactions and 1 gene.
The model file names no subsystems; reactions are grouped by the subsystem or pathway that their identifiers have in BiGG, VMH, KEGG or MetaCyc, so a group may be only a fragment of its pathway.
Gene identifiers with a prefix, such as dia:Dtpsy_1592, appear to be sequence matches in KEGG and can belong to other species.

- cis-1,3-Dichloropropene + H2O ⇌ cis-3-Chloro-2-propene-1-ol + H+ + Cl- in the cytosol. cis-1,3-Dichloropropene chlorohydrolase (EC 3.8.1.5), encoded by dia:Dtpsy_1592.
- Dutch liquid + H2O ⇌ 2-Chloroethanol + H+ + Cl- in the cytosol. 1,2-Dichloroethane halidohydrolase (EC 3.8.1.5), encoded by dia:Dtpsy_1592.
- trans-1,3-Dichloropropene + H2O ⇌ trans-3-Chloro-2-propene-1-ol + H+ + Cl- in the cytosol. trans-1,3-Dichloropropene chlorohydrolase (EC 3.8.1.5), encoded by dia:Dtpsy_1592.